One subsystem of Lactobacillus plantarum strain 43-3 (Tjmoutinho/Lactobacillus), a genome-scale metabolic model of Lactiplantibacillus plantarum: 5 reactions and 5 genes.
The model file names no subsystems; reactions are grouped by the subsystem or pathway that their identifiers have in BiGG, VMH, KEGG or MetaCyc, so a group may be only a fragment of its pathway.

- H2O + Cys-Gly ⇌ Glycine + L-Cysteine in the cytosol. L-cysteinylglycine dipeptidase (EC 3.4.11.1, 3.4.11.2, 3.4.11.23), encoded by 1590_._191_._peg_._565 or 1590_._191_._peg_._305.
- ATP + Glycine + gamma-Glutamylcysteine → ADP + Phosphate + GSH + H+ in the cytosol. gamma-L-Glutamyl-L-cysteine:glycine ligase (ADP-forming) (EC 6.3.2.3), encoded by 1590_._191_._peg_._2449.
- H2O2 + 2 GSH → 2 H2O + Oxidized glutathione in the cytosol. Glutathione:hydrogen-peroxide oxidoreductase (EC 1.11.1.9), encoded by 1590_._191_._peg_._598 or 1590_._191_._peg_._598.
- 2 GSH + H2S2O3 ⇌ H+ + Sulfite + Oxidized glutathione + H2S in the cytosol. Thiosulfate:thiol sulfurtransferase (EC 2.8.1.3), encoded by 1590_._191_._peg_._1877.
- ATP + L-Glutamate + L-Cysteine → ADP + Phosphate + H+ + gamma-Glutamylcysteine in the cytosol. L-Glutamate:L-cysteine gamma-ligase (ADP-forming) (EC 6.3.2.2), encoded by 1590_._191_._peg_._2449.

Subsystem: Glutathione metabolism